A KEGG organism pathway
Organism: Brevibacillus sp. WF146 (Prokaryotes > Bacteria > Bacilli > Brevibacillus)
Derived from the reference map by orthology, which does not show that the pathway is active here.
Only part of this genome's gene assignments is listed here.

## Reactions
- Anthraniloyl-CoA => 2-Methylquinolin-4-ol. Anthraniloyl-CoA + 2 Malonyl-CoA <=> 2-Methylquinolin-4-ol + 3 CO2 + 3 CoA (R12049, EC 2.3.1.-). Catalysed by acyl carrier protein: acpP (A6764_09435).
- N-[(2S)-2-Amino-2-carboxyethyl]-L-glutamate => L-2,3-Diaminopropanoate. N-[(2S)-2-Amino-2-carboxyethyl]-L-glutamate + NAD+ + H2O <=> 2-Oxoglutarate + L-2,3-Diaminopropanoate + NADH + H+ (R11655, EC 1.5.1.51). Catalysed by N-[(2S)-2-amino-2-carboxyethyl]-L-glutamate dehydrogenase: sbnB (A6764_14405).

This pathway is Biosynthesis of various antibiotics - Brevibacillus sp. WF146.
KEGG pathway brew00998
Class: Metabolism > Biosynthesis of other secondary metabolites
